KBase model GCF_001578205.1: Glycerophospholipid metabolism
Organism: Bacillus pumilus
87 reactions and 12 genes.
The model file names no subsystems; reactions are grouped by the subsystem or pathway that their identifiers have in BiGG, VMH, KEGG or MetaCyc, so a group may be only a fragment of its pathway.

1. Lysophospholipase L1 (2-acylglycerophosphoethanolamine, n-C16:1) (periplasm), EC 3.1.1.5
   H2O + 1-Acyl-sn-glycero-3-phosphoethanolamine hexadec-9-enoyl <-> H+ + Glycerophosphoethanolamine + hexadecenoate  (cytosol)
   Genes: UP12_RS13715

2. Lysophospholipase L2 (2-acylglycerophosphoethanolamine, n-C12:0), EC 3.1.1.5
   H2O + 2-Acyl-sn-glycero-3-phosphoethanolamine dodecanoyl <-> H+ + Glycerophosphoethanolamine + ddca  (cytosol)
   Genes: UP12_RS13715

3. Lysophospholipase L1 (2-acylglycerophosphoethanolamine, n-C18:1) (periplasm), EC 3.1.1.5
   H2O + L-2-Lysophosphatidylethanolamine <-> H+ + Glycerophosphoethanolamine + octadecenoate  (cytosol)
   Genes: UP12_RS13715

4. Lysophospholipase L2 (2-acylglycerophosphoethanolamine, n-C16:0), EC 3.1.1.5
   H2O + 2-Acyl-sn-glycero-3-phosphoethanolamine (n-C16:0) <-> H+ + Palmitate + Glycerophosphoethanolamine  (cytosol)
   Genes: UP12_RS13715

5. Lysophospholipase L1 (2-acylglycerophosphotidate, n-C16:0) (periplasm), EC 3.1.1.5
   H2O + 1-hexadecanoyl-sn-glycerol 3-phosphate <-> 2 H+ + Glycerol-3-phosphate + Palmitate  (cytosol)
   Genes: UP12_RS13715

6. Lysophospholipase L2 (2-acylglycerophosphotidate, n-C12:0), EC 3.1.1.5
   H2O + 2-dodecanoyl-sn-glycerol 3-phosphate <-> 2 H+ + Glycerol-3-phosphate + ddca  (cytosol)
   Genes: UP12_RS13715

7. Lysophospholipase L1 (2-acylglycerophosphotidate, n-C12:0) (periplasm), EC 3.1.1.5
   H2O + 1-dodecanoyl-sn-glycerol 3-phosphate <-> H+ + Glycerol-3-phosphate + ddca  (cytosol)
   Genes: UP12_RS13715

8. Lysophospholipase L2 (2-acylglycerophosphotidate, n-C18:1), EC 3.1.1.5
   H2O + 2-octadec-11-enoyl-sn-glycerol 3-phosphate <-> 2 H+ + Glycerol-3-phosphate + octadecenoate  (cytosol)
   Genes: UP12_RS13715

9. Lysophospholipase L1 (2-acylglycerophosphotidate, n-C18:1) (periplasm), EC 3.1.1.5
   H2O + 1-octadec-11-enoyl-sn-glycerol 3-phosphate <-> 2 H+ + Glycerol-3-phosphate + octadecenoate  (cytosol)
   Genes: UP12_RS13715

10. sn-Glycerol-3-phosphate:NADP+ 2-oxidoreductase, EC 1.1.1.94
   NADP + Glycerol-3-phosphate <-> NADPH + H+ + Glycerone-phosphate  (cytosol)
   Genes: UP12_RS10255

11. sn-Glycerol-3-phosphate:NAD+ 2-oxidoreductase, EC 1.1.1.8, 1.1.1.94
   NAD + Glycerol-3-phosphate <-> NADH + H+ + Glycerone-phosphate  (cytosol)
   Genes: UP12_RS10255

12. sn-Glycerol-3-phosphate:(acceptor) 2-oxidoreductase, EC 1.1.5.3, 1.1.99.5
   FAD + H+ + Glycerol-3-phosphate <-> Glycerone-phosphate + FADH2  (cytosol)
   Genes: UP12_RS04805

13. glycerol-3-phosphate acyltransferase (C18:0), EC 2.3.1.15
   H+ + Glycerol-3-phosphate + Octadecanoyl-ACP -> ACP + 1-octadecanoyl-sn-glycerol 3-phosphate  (cytosol)
   Genes: UP12_RS07735 and UP12_RS08775

14. Lysophospholipase L1 (2-acylglycerophosphotidate, n-C18:0) (periplasm), EC 3.1.1.5
   H2O + 1-octadecanoyl-sn-glycerol 3-phosphate <-> H+ + Glycerol-3-phosphate + ocdca  (cytosol)
   Genes: UP12_RS13715

15. Phosphatidylglycerol synthase (n-C16:0), EC 2.7.8.5
   Glycerol-3-phosphate + CDP-1,2-dihexadecanoylglycerol <-> CMP + Phosphatidylglycerophosphate dihexadecanoyl  (cytosol)
   Genes: UP12_RS08280

16. Phosphatidylglycerol synthase (n-C18:1), EC 2.7.8.5
   Glycerol-3-phosphate + CDP-1,2-dioctadec-11-enoylglycerol <-> CMP + Phosphatidylglycerophosphate dioctadec-11-enoyl  (cytosol)
   Genes: UP12_RS08280

17. Lysophospholipase L2 (2-acylglycerophosphotidate, n-C18:0), EC 3.1.1.5
   H2O + 2-octadecanoyl-sn-glycerol 3-phosphate <-> 2 H+ + Glycerol-3-phosphate + ocdca  (cytosol)
   Genes: UP12_RS13715

18. Lysophospholipase L2 (2-acylglycerophosphotidate, n-C16:1), EC 3.1.1.5
   H2O + 2-hexadec-9-enoyl-sn-glycerol 3-phosphate <-> 2 H+ + Glycerol-3-phosphate + hexadecenoate  (cytosol)
   Genes: UP12_RS13715

19. glycerol-3-phosphate acyltransferase (C12:0), EC 2.3.1.15
   Glycerol-3-phosphate + Dodecanoyl-ACP -> ACP + 1-dodecanoyl-sn-glycerol 3-phosphate  (cytosol)
   Genes: UP12_RS07735 and UP12_RS08775

20. 1-tetradecanoyl-sn-glycerol 3-phosphate O-acyltransferase (n-C12:0), EC 2.3.1.51
   H+ + Dodecanoyl-ACP + 1-dodecanoyl-sn-glycerol 3-phosphate -> ACP + 1,2-didodecanoyl-sn-glycerol 3-phosphate  (cytosol)
   Genes: UP12_RS04885

21. CDP-diacylglycerol synthetase (n-C12:0), EC 2.7.7.41
   CTP + 1,2-didodecanoyl-sn-glycerol 3-phosphate <-> PPi + H+ + CDP-1,2-didodecanoylglycerol  (cytosol)
   Genes: UP12_RS08060

22. Phosphatidylglycerol synthase (n-C12:0), EC 2.7.8.5
   Glycerol-3-phosphate + CDP-1,2-didodecanoylglycerol <-> CMP + Phosphatidylglycerophosphate didodecanoyl  (cytosol)
   Genes: UP12_RS08280

23. diacylglycerol kinase (n-C12:0), EC 2.7.1.107
   ATP + 1,2-Diacyl-sn-glycerol didodecanoyl <-> ADP + 1,2-didodecanoyl-sn-glycerol 3-phosphate  (cytosol)
   Genes: UP12_RS11475

24. Phosphatidylglycerol synthase (n-C18:0), EC 2.7.8.5
   Glycerol-3-phosphate + CDP-1,2-dioctadecanoylglycerol <-> CMP + Phosphatidylglycerophosphate dioctadecanoyl  (cytosol)
   Genes: UP12_RS08280

25. phosphatidylglycerol phosphate phosphatase (n-C18:0), EC 3.1.3.27
   H2O + Phosphatidylglycerophosphate dioctadecanoyl -> Phosphate + H+ + Phosphatidylglycerol dioctadecanoyl  (cytosol)

26. Lysophospholipase L2 (2-acylglycerophosphotidate, n-C16:0), EC 3.1.1.5
   H2O + 2-hexadecanoyl-sn-glycerol 3-phosphate <-> 2 H+ + Glycerol-3-phosphate + Palmitate  (cytosol)
   Genes: UP12_RS13715

27. glycerol-3-phosphate acyltransferase (C14:0), EC 2.3.1.15
   Glycerol-3-phosphate + Myristoyl-ACP -> ACP + 1-tetradecanoyl-sn-glycerol 3-phosphate  (cytosol)
   Genes: UP12_RS07735 and UP12_RS08775

28. 1-tetradecanoyl-sn-glycerol 3-phosphate O-acyltransferase (n-C14:0), EC 2.3.1.51
   H+ + Myristoyl-ACP + 1-tetradecanoyl-sn-glycerol 3-phosphate -> ACP + 1,2-ditetradecanoyl-sn-glycerol 3-phosphate  (cytosol)
   Genes: UP12_RS04885

29. CDP-diacylglycerol synthetase (n-C14:0), EC 2.7.7.41
   CTP + 1,2-ditetradecanoyl-sn-glycerol 3-phosphate <-> PPi + H+ + CDP-1,2-ditetradecanoylglycerol  (cytosol)
   Genes: UP12_RS08060

30. Phosphatidylglycerol synthase (n-C14:0), EC 2.7.8.5
   Glycerol-3-phosphate + CDP-1,2-ditetradecanoylglycerol <-> CMP + Phosphatidylglycerophosphate ditetradecanoyl  (cytosol)
   Genes: UP12_RS08280

31. diacylglycerol kinase (n-C14:0), EC 2.7.1.107
   ATP + 1,2-Diacyl-sn-glycerol ditetradecanoyl <-> ADP + 1,2-ditetradecanoyl-sn-glycerol 3-phosphate  (cytosol)
   Genes: UP12_RS11475

32. Lysophospholipase L1 (2-acylglycerophosphotidate, n-C14:0) (periplasm), EC 3.1.1.5
   H2O + 1-tetradecanoyl-sn-glycerol 3-phosphate <-> H+ + Glycerol-3-phosphate + Myristic acid  (cytosol)
   Genes: UP12_RS13715

33. glycerol-3-phosphate acyltransferase (C18:1), EC 2.3.1.15
   2 H+ + Glycerol-3-phosphate + Octadecenoyl-ACP -> ACP + 1-octadec-11-enoyl-sn-glycerol 3-phosphate  (cytosol)
   Genes: UP12_RS07735 and UP12_RS08775

34. 1-octadec-7-enoyl-sn-glycerol 3-phosphate O-acyltransferase (n-C18:1), EC 2.3.1.51
   H+ + Octadecenoyl-ACP + 1-octadec-11-enoyl-sn-glycerol 3-phosphate -> ACP + 1,2-dioctadec-11-enoyl-sn-glycerol 3-phosphate  (cytosol)
   Genes: UP12_RS04885

35. diacylglycerol kinase (n-C18:1), EC 2.7.1.107
   ATP + 1,2-Diacyl-sn-glycerol dioctadec-11-enoyl <-> ADP + 1,2-dioctadec-11-enoyl-sn-glycerol 3-phosphate  (cytosol)
   Genes: UP12_RS11475

36. CDP-diacylglycerol synthetase (n-C18:1), EC 2.7.7.41
   CTP + 1,2-dioctadec-11-enoyl-sn-glycerol 3-phosphate <-> PPi + H+ + CDP-1,2-dioctadec-11-enoylglycerol  (cytosol)
   Genes: UP12_RS08060

37. Phosphatidylglycerol synthase (n-C14:1), EC 2.7.8.5
   Glycerol-3-phosphate + CDP-1,2-ditetradec-7-enoylglycerol <-> CMP + Phosphatidylglycerophosphate ditetradec-7-enoyl  (cytosol)
   Genes: UP12_RS08280

38. CTP:sn-glycerol-3-phosphate cytidylyltransferase, EC 2.7.7.39
   CTP + Glycerol-3-phosphate <-> PPi + CDPglycerol  (cytosol)
   Genes: UP12_RS16715

39. Lysophospholipase L2 (2-acylglycerophosphotidate, n-C14:0), EC 3.1.1.5
   H2O + 2-tetradecanoyl-sn-glycerol 3-phosphate <-> 2 H+ + Glycerol-3-phosphate + Myristic acid  (cytosol)
   Genes: UP12_RS13715

40. glycerol-3-phosphate acyltransferase (C14:1), EC 2.3.1.15
   2 H+ + Glycerol-3-phosphate + Tetradecenoyl-ACP -> ACP + 1-tetradec-7-enoyl-sn-glycerol 3-phosphate  (cytosol)
   Genes: UP12_RS07735 and UP12_RS08775

41. Lysophospholipase L1 (2-acylglycerophosphotidate, n-C14:1) (periplasm), EC 3.1.1.5
   H2O + 1-tetradec-7-enoyl-sn-glycerol 3-phosphate -> 2 H+ + Glycerol-3-phosphate + tetradecenoate  (cytosol)
   Genes: UP12_RS13715

42. glycerol-3-phosphate acyltransferase (C16:1), EC 2.3.1.15
   2 H+ + Glycerol-3-phosphate + Hexadecenoyl-ACP -> ACP + 1-hexadec-9-enoyl-sn-glycerol 3-phosphate  (cytosol)
   Genes: UP12_RS07735 and UP12_RS08775

43. 1-hexadec-7-enoyl-sn-glycerol 3-phosphate O-acyltransferase (n-C16:1), EC 2.3.1.51
   H+ + Hexadecenoyl-ACP + 1-hexadec-9-enoyl-sn-glycerol 3-phosphate -> ACP + 1,2-dihexadec-9-enoyl-sn-glycerol 3-phosphate  (cytosol)
   Genes: UP12_RS04885

44. CDP-diacylglycerol synthetase (n-C16:1), EC 2.7.7.41
   CTP + 1,2-dihexadec-9-enoyl-sn-glycerol 3-phosphate <-> PPi + H+ + CDP-1,2-dihexadec-9-enoylglycerol  (cytosol)
   Genes: UP12_RS08060

45. Phosphatidylglycerol synthase (n-C16:1), EC 2.7.8.5
   Glycerol-3-phosphate + CDP-1,2-dihexadec-9-enoylglycerol <-> CMP + Phosphatidylglycerophosphate dihexadec-9-enoyl  (cytosol)
   Genes: UP12_RS08280

46. diacylglycerol kinase (n-C16:1), EC 2.7.1.107
   ATP + 1,2-Diacyl-sn-glycerol dihexadec-9-enoyl <-> ADP + 1,2-dihexadec-9-enoyl-sn-glycerol 3-phosphate  (cytosol)
   Genes: UP12_RS11475

47. Lysophospholipase L1 (2-acylglycerophosphotidate, n-C16:1) (periplasm), EC 3.1.1.5
   H2O + 1-hexadec-9-enoyl-sn-glycerol 3-phosphate <-> 2 H+ + Glycerol-3-phosphate + hexadecenoate  (cytosol)
   Genes: UP12_RS13715

48. glycerol-3-phosphate acyltransferase (C16:0), EC 2.3.1.15
   2 H+ + Glycerol-3-phosphate + Palmitoyl-ACP -> ACP + 1-hexadecanoyl-sn-glycerol 3-phosphate  (cytosol)
   Genes: UP12_RS07735 and UP12_RS08775

49. 1-hexadecanoyl-sn-glycerol 3-phosphate O-acyltransferase (n-C16:0), EC 2.3.1.51
   H+ + Palmitoyl-ACP + 1-hexadecanoyl-sn-glycerol 3-phosphate -> ACP + 1,2-dihexadecanoyl-sn-glycerol 3-phosphate  (cytosol)
   Genes: UP12_RS04885

50. diacylglycerol kinase (n-C16:0), EC 2.7.1.107
   ATP + 1,2-Diacyl-sn-glycerol dihexadecanoyl <-> ADP + 1,2-dihexadecanoyl-sn-glycerol 3-phosphate  (cytosol)
   Genes: UP12_RS11475

51. CDP-diacylglycerol synthetase (n-C16:0), EC 2.7.7.41
   CTP + 1,2-dihexadecanoyl-sn-glycerol 3-phosphate <-> PPi + H+ + CDP-1,2-dihexadecanoylglycerol  (cytosol)
   Genes: UP12_RS08060

52. Lysophospholipase L1 (2-acylglycerophosphoglycerol, n-C16:1) (periplasm), EC 3.1.1.5
   H2O + 1-Acyl-sn-glycero-3-phosphoglycerol hexadec-9-enoyl <-> H+ + Glycerophosphoglycerol + hexadecenoate  (cytosol)
   Genes: UP12_RS13715

53. Glycerophosphodiester phosphodiesterase (Glycerophosphoglycerol), EC 3.1.4.46
   H2O + Glycerophosphoglycerol -> H+ + Glycerol-3-phosphate + Glycerol  (cytosol)
   Genes: UP12_RS10925 or UP12_RS01225

54. Lysophospholipase L2 (2-acylglycerophosphoglycerol, n-C12:0), EC 3.1.1.5
   H2O + 2-Acyl-sn-glycero-3-phosphoglycerol dodecanoyl <-> H+ + ddca + Glycerophosphoglycerol  (cytosol)
   Genes: UP12_RS13715

55. Lysophospholipase L1 (2-acylglycerophosphoethanolamine, n-C12:0) (periplasm), EC 3.1.1.5
   H2O + 1-Acyl-sn-glycero-3-phosphoethanolamine dodecanoyl <-> H+ + Glycerophosphoethanolamine + ddca  (cytosol)
   Genes: UP12_RS13715

56. Lysophospholipase L2 (2-acylglycerophosphoethanolamine, n-C18:1), EC 3.1.1.5
   H2O + 2-Acyl-sn-glycero-3-phosphoethanolamine octadec-11-enoyl <-> H+ + Glycerophosphoethanolamine + octadecenoate  (cytosol)
   Genes: UP12_RS13715

57. Lysophospholipase L2 (2-acylglycerophosphoethanolamine, n-C14:0), EC 3.1.1.5
   H2O + 2-Acyl-sn-glycero-3-phosphoethanolamine tetradecanoyl <-> H+ + Glycerophosphoethanolamine + Myristic acid  (cytosol)
   Genes: UP12_RS13715

58. Lysophospholipase L2 (2-acylglycerophosphoethanolamine, n-C18:0), EC 3.1.1.5
   H2O + 2-Acyl-sn-glycero-3-phosphoethanolamine (n-C18:0) <-> H+ + Glycerophosphoethanolamine + ocdca  (cytosol)
   Genes: UP12_RS13715

59. Lysophospholipase L1 (2-acylglycerophosphoethanolamine, n-C14:0) (periplasm), EC 3.1.1.5
   H2O + 1-Acyl-sn-glycero-3-phosphoethanolamine tetradecanoyl <-> H+ + Glycerophosphoethanolamine + Myristic acid  (cytosol)
   Genes: UP12_RS13715

60. sn-Glycero-3-phosphoethanolamine glycerophosphohydrolase, EC 3.1.4.2, 3.1.4.46
   H2O + Glycerophosphoethanolamine -> H+ + Glycerol-3-phosphate + Aminoethanol  (cytosol)
   Genes: UP12_RS10925 or UP12_RS01225

61. Lysophospholipase L1 (2-acylglycerophosphoethanolamine, n-C16:0) (periplasm), EC 3.1.1.5
   H2O + 1-Acyl-sn-glycero-3-phosphoethanolamine hexadecanoyl <-> H+ + Palmitate + Glycerophosphoethanolamine  (cytosol)
   Genes: UP12_RS13715

62. Lysophospholipase L1 (2-acylglycerophosphoglycerol, n-C16:0) (periplasm), EC 3.1.1.5
   H2O + 1-Acyl-sn-glycero-3-phosphoglycerol hexadecanoyl <-> H+ + Palmitate + Glycerophosphoglycerol  (cytosol)
   Genes: UP12_RS13715

63. Lysophospholipase L2 (2-acylglycerophosphoglycerol, n-C16:0), EC 3.1.1.5
   H2O + 2-Acyl-sn-glycero-3-phosphoglycerol hexadecanoyl <-> H+ + Palmitate + Glycerophosphoglycerol  (cytosol)
   Genes: UP12_RS13715

64. Lysophospholipase L1 (2-acylglycerophosphoglycerol, n-C18:0) (periplasm), EC 3.1.1.5
   H2O + 1-Acyl-sn-glycero-3-phosphoglycerol octadecanoyl <-> H+ + ocdca + Glycerophosphoglycerol  (cytosol)
   Genes: UP12_RS13715

65. Lysophospholipase L2 (2-acylglycerophosphoglycerol, n-C18:0), EC 3.1.1.5
   H2O + 2-Acyl-sn-glycero-3-phosphoglycerol octadecanoyl <-> H+ + ocdca + Glycerophosphoglycerol  (cytosol)
   Genes: UP12_RS13715

66. Lysophospholipase L1 (2-acylglycerophosphoglycerol, n-C14:1) (periplasm), EC 3.1.1.5
   H2O + 1-Acyl-sn-glycero-3-phosphoglycerol tetradec-7-enoyl <-> H+ + Glycerophosphoglycerol + tetradecenoate  (cytosol)
   Genes: UP12_RS13715

67. Lysophospholipase L2 (2-acylglycerophosphoglycerol, n-C14:0), EC 3.1.1.5
   H2O + 2-Acyl-sn-glycero-3-phosphoglycerol tetradecanoyl <-> H+ + Glycerophosphoglycerol + Myristic acid  (cytosol)
   Genes: UP12_RS13715

68. Lysophospholipase L2 (2-acylglycerophosphoglycerol, n-C18:1), EC 3.1.1.5
   H2O + 2-Acyl-sn-glycero-3-phosphoglycerol octadec-11-enoyl <-> H+ + Glycerophosphoglycerol + octadecenoate  (cytosol)
   Genes: UP12_RS13715

69. Lysophospholipase L1 (2-acylglycerophosphoglycerol, n-C12:0) (periplasm), EC 3.1.1.5
   H2O + 1-Acyl-sn-glycero-3-phosphoglycerol dodecanoyl <-> H+ + ddca + Glycerophosphoglycerol  (cytosol)
   Genes: UP12_RS13715

70. Lysophospholipase L1 (2-acylglycerophosphoglycerol, n-C14:0) (periplasm), EC 3.1.1.5
   H2O + 1-Acyl-sn-glycero-3-phosphoglycerol tetradecanoyl <-> H+ + Glycerophosphoglycerol + Myristic acid  (cytosol)
   Genes: UP12_RS13715

71. Lysophospholipase L1 (2-acylglycerophosphoglycerol, n-C18:1) (periplasm), EC 3.1.1.5
   H2O + 1-Acyl-sn-glycero-3-phosphoglycerol octadec-11-enoyl <-> H+ + Glycerophosphoglycerol + octadecenoate  (cytosol)
   Genes: UP12_RS13715

72. Lysophospholipase L2 (2-acylglycerophosphoglycerol, n-C16:1), EC 3.1.1.5
   H2O + 2-Acyl-sn-glycero-3-phosphoglycerol hexadec-9-enoyl <-> H+ + Glycerophosphoglycerol + hexadecenoate  (cytosol)
   Genes: UP12_RS13715

73. Lysophospholipase L2 (2-acylglycerophosphoethanolamine, n-C16:1), EC 3.1.1.5
   H2O + 2-Acyl-sn-glycero-3-phosphoethanolamine hexadec-9-enoyl <-> H+ + Glycerophosphoethanolamine + hexadecenoate  (cytosol)
   Genes: UP12_RS13715

74. Lysophospholipase L1 (2-acylglycerophosphoethanolamine, n-C14:1) (periplasm), EC 3.1.1.5
   H2O + 1-Acyl-sn-glycero-3-phosphoethanolamine tetradec-7-enoyl <-> H+ + Glycerophosphoethanolamine + tetradecenoate  (cytosol)
   Genes: UP12_RS13715

75. 1-tetradec-7-enoyl-sn-glycerol 3-phosphate O-acyltransferase (n-C14:1), EC 2.3.1.51
   H+ + Tetradecenoyl-ACP + 1-tetradec-7-enoyl-sn-glycerol 3-phosphate -> ACP + 1,2-ditetradec-7-enoyl-sn-glycerol 3-phosphate  (cytosol)
   Genes: UP12_RS04885

76. diacylglycerol kinase (n-C14:1), EC 2.7.1.107
   ATP + 1,2-Diacyl-sn-glycerol ditetradec-7-enoyl <-> ADP + 1,2-ditetradec-7-enoyl-sn-glycerol 3-phosphate  (cytosol)
   Genes: UP12_RS11475

77. CDP-diacylglycerol synthetase (n-C14:1), EC 2.7.7.41
   CTP + 1,2-ditetradec-7-enoyl-sn-glycerol 3-phosphate <-> PPi + H+ + CDP-1,2-ditetradec-7-enoylglycerol  (cytosol)
   Genes: UP12_RS08060

78. 1-octadecanoyl-sn-glycerol 3-phosphate O-acyltransferase (n-C18:0), EC 2.3.1.51
   2 H+ + Octadecanoyl-ACP + 1-octadecanoyl-sn-glycerol 3-phosphate -> ACP + 1,2-dioctadecanoyl-sn-glycerol 3-phosphate  (cytosol)
   Genes: UP12_RS04885

79. CDP-diacylglycerol synthetase (n-C18:0), EC 2.7.7.41
   CTP + 1,2-dioctadecanoyl-sn-glycerol 3-phosphate <-> PPi + H+ + CDP-1,2-dioctadecanoylglycerol  (cytosol)
   Genes: UP12_RS08060

80. Phosphatidylserine syntase (n-C18:0), EC 2.7.8.8
   L-Serine + CDP-1,2-dioctadecanoylglycerol -> CMP + 2 H+ + phosphatidylserine dioctadecanoyl  (cytosol)

81. Phosphatidylserine decarboxylase (n-C18:0), EC 4.1.1.65
   2 H+ + phosphatidylserine dioctadecanoyl -> CO2 + phosphatidylethanolamine dioctadecanoyl  (cytosol)

82. diacylglycerol kinase (n-C18:0), EC 2.7.1.107
   ATP + 1,2-Diacyl-sn-glycerol dioctadecanoyl <-> ADP + 1,2-dioctadecanoyl-sn-glycerol 3-phosphate  (cytosol)
   Genes: UP12_RS11475

83. sn-Glycero-3-phosphocholine glycerophosphohydrolase, EC 3.1.4.2, 3.1.4.46
   H2O + Glycerophosphocholine -> H+ + Glycerol-3-phosphate + Choline  (cytosol)
   Genes: UP12_RS10925 or UP12_RS01225

84. Lysophospholipase L2 (2-acylglycerophosphoglycerol, n-C14:1), EC 3.1.1.5
   H2O + 2-Acyl-sn-glycero-3-phosphoglycerol tetradec-7-enoyl -> H+ + Glycerophosphoglycerol + tetradecenoate  (cytosol)
   Genes: UP12_RS13715

85. Lysophospholipase L2 (2-acylglycerophosphoethanolamine, n-C14:1), EC 3.1.1.5
   H2O + 2-Acyl-sn-glycero-3-phosphoethanolamine tetradec-7-enoyl -> H+ + Glycerophosphoethanolamine + tetradecenoate  (cytosol)
   Genes: UP12_RS13715

86. Lysophospholipase L1 (2-acylglycerophosphoethanolamine, n-C18:0) (periplasm), EC 3.1.1.5
   H2O + H+ + L-2-Lysophosphatidylethanolamine -> Glycerophosphoethanolamine + ocdca  (cytosol)
   Genes: UP12_RS13715

87. Lysophospholipase L2 (2-acylglycerophosphotidate, n-C14:1), EC 3.1.1.5
   H2O + 2-tetradec-7-enoyl-sn-glycerol 3-phosphate -> 2 H+ + Glycerol-3-phosphate + tetradecenoate  (cytosol)
   Genes: UP12_RS13715

Genes: UP12_RS13715, UP12_RS04885, UP12_RS11475, UP12_RS08060, UP12_RS10925, UP12_RS01225, UP12_RS10255, UP12_RS07735, UP12_RS08775, UP12_RS08280, UP12_RS04805, UP12_RS16715